One subsystem of SRR9206077.asm1 (Gibbons-Lab/2021_microbiome_course_data), a genome-scale metabolic model of an organism or community that the file does not name: 3 reactions and 1 gene.
The model file names no subsystems; reactions are grouped by the subsystem or pathway that their identifiers have in BiGG, VMH, KEGG or MetaCyc, so a group may be only a fragment of its pathway.

1. Mannase
   H2O + Mannotetraose → D-Mannose + Mannotriose (beta-1,4)  (cytosol)
   Genes: k141_56_182
   MetaNetX MNXR101388

2. Mannase
   H2O + Mannotriose (beta-1,4) → D-Mannose + Mannobiose (beta-1,4)  (cytosol)
   Genes: k141_56_182
   MetaNetX MNXR101387

3. Mannase
   H2O + Mannobiose (beta-1,4) → 2 D-Mannose  (cytosol)
   Genes: k141_56_182
   MetaNetX MNXR101386

Subsystem: Mannan Metabolism